Biosynthesis of cofactors - Streptomyces tubercidicus (part 2 of 2)
KEGG pathway stud01240
Organism: Streptomyces tubercidicus (Prokaryotes > Bacteria > Actinomycetota > Streptomyces)
Genes are placed on KEGG's reference pathway by orthology. The organism may not use every step.

[Riboflavin biosynthesis, plants and bacteria, GTP => riboflavin/FMN/FAD (module M00125, partly present)]
(4) 5-Amino-6-(5'-phospho-D-ribitylamino)uracil => 5-Amino-6-(1-D-ribitylamino)uracil. Reaction R07280. No gene is listed for this step.
(5) New starting compound: D-Ribulose 5-phosphate => L-3,4-Dihydroxybutan-2-one 4-phosphate. D-Ribulose 5-phosphate <=> L-3,4-Dihydroxybutan-2-one 4-phosphate + Formate (R07281, EC 4.1.99.12). Catalysed by 3,4-dihydroxy 2-butanone 4-phosphate synthase / GTP cyclohydrolase II: STRTU_005994.
(6) 5-Amino-6-(1-D-ribitylamino)uracil + L-3,4-Dihydroxybutan-2-one 4-phosphate => 6,7-Dimethyl-8-(D-ribityl)lumazine. 5-Amino-6-(1-D-ribitylamino)uracil + L-3,4-Dihydroxybutan-2-one 4-phosphate <=> 6,7-Dimethyl-8-(D-ribityl)lumazine + 2 H2O + Orthophosphate (R04457, EC 2.5.1.78). Catalysed by 6,7-dimethyl-8-ribityllumazine synthase: ribH (STRTU_005995).
(7) 6,7-Dimethyl-8-(D-ribityl)lumazine => Riboflavin. 2 6,7-Dimethyl-8-(D-ribityl)lumazine <=> Riboflavin + 5-Amino-6-(1-D-ribitylamino)uracil (R00066, EC 2.5.1.9). Catalysed by riboflavin synthase: STRTU_005992.
(8) Riboflavin => FMN. ATP + Riboflavin <=> ADP + FMN (R00549, EC 2.7.1.26). Catalysed by riboflavin kinase / FMN adenylyltransferase: STRTU_001851.
(9) FMN => FAD. ATP + FMN <=> Diphosphate + FAD (R00161, EC 2.7.7.2). Catalysed by riboflavin kinase / FMN adenylyltransferase: STRTU_001851.

[NAD biosynthesis, tryptophan => quinolinate => NAD (module M00912, partly present)]
(1) L-Tryptophan => L-Formylkynurenine. L-Tryptophan + Oxygen <=> L-Formylkynurenine (R00678, EC 1.13.11.11). Catalysed by tryptophan 2,3-dioxygenase: STRTU_003757.
(2) L-Formylkynurenine => L-Kynurenine. Reaction R01959. No gene is listed for this step.
(3) L-Kynurenine => 3-Hydroxy-L-kynurenine. Reaction R01960. No gene is listed for this step.
(4) 3-Hydroxy-L-kynurenine => 3-Hydroxyanthranilate. 3-Hydroxy-L-kynurenine + H2O <=> 3-Hydroxyanthranilate + L-Alanine (R02668, EC 3.7.1.3). Catalysed by kynureninase: kynU (STRTU_003758).
(5) 3-Hydroxyanthranilate => 2-Amino-3-carboxymuconate semialdehyde. 3-Hydroxyanthranilate + Oxygen <=> 2-Amino-3-carboxymuconate semialdehyde (R02665, EC 1.13.11.6). Catalysed by 3-hydroxyanthranilate 3,4-dioxygenase: STRTU_001641, nbaC (STRTU_001672).
(6) 2-Amino-3-carboxymuconate semialdehyde => Quinolinate. Quinolinate + H2O <=> 2-Amino-3-carboxymuconate semialdehyde (R04293). Non-enzymatic.
(7) Quinolinate => Nicotinate D-ribonucleotide. Reaction R03348 (nadC), as in step 3 of module M00115.
(8) Nicotinate D-ribonucleotide => Deamino-NAD+. Reaction R03005 (nadD), as in step 4 of module M00115.
(9) Deamino-NAD+ => NAD+. Reaction R00189 (nadE), as in step 5 of module M00115. Alternatively: Reaction R00257 (STRTU_005151), as in step 5 of module M00115.

[De novo pyrimidine biosynthesis, glutamine (+ PRPP) => UMP (module M00051, partly present)]
(1) L-Glutamine => Carbamoyl phosphate. 2 ATP + L-Glutamine + HCO3- + H2O <=> 2 ADP + Orthophosphate + L-Glutamate + Carbamoyl phosphate (R00575, EC 6.3.5.5). Catalysed by carbamoyl-phosphate synthase large subunit: carB (STRTU_005957); carbamoyl-phosphate synthase small subunit: carA (STRTU_005956).
(2) Carbamoyl phosphate => N-Carbamoyl-L-aspartate. Carbamoyl phosphate + L-Aspartate <=> Orthophosphate + N-Carbamoyl-L-aspartate (R01397, EC 2.1.3.2). Catalysed by aspartate carbamoyltransferase catalytic subunit: STRTU_005953.
(3) N-Carbamoyl-L-aspartate => (S)-Dihydroorotate. (S)-Dihydroorotate + H2O <=> N-Carbamoyl-L-aspartate (R01993, EC 3.5.2.3). Catalysed by dihydroorotase: STRTU_005954.
(4) (S)-Dihydroorotate => Orotate. (S)-Dihydroorotate + Quinone <=> Orotate + Hydroquinone (R01868, EC 1.3.5.2). Catalysed by dihydroorotate dehydrogenase: STRTU_005958.
(5) Orotate + 5-Phospho-alpha-D-ribose 1-diphosphate => Orotidine 5'-phosphate. Orotidine 5'-phosphate + Diphosphate <=> Orotate + 5-Phospho-alpha-D-ribose 1-diphosphate (R01870, EC 2.4.2.10). Catalysed by orotate phosphoribosyltransferase: pyrE (STRTU_003753).
(6) Orotidine 5'-phosphate => UMP. Orotidine 5'-phosphate <=> UMP + CO2 (R00965, EC 4.1.1.23). Catalysed by orotidine-5'-phosphate decarboxylase: pyrF (STRTU_005959).

[Thiamine biosynthesis, prokaryotes, AIR (+ DXP/glycine) => TMP/TPP (module M00895, partly present)]
(1) Sulfur-carrier protein => Adenylyl-[sulfur-carrier protein]. Reaction R07459. No gene is listed for this step.
(2) Adenylyl-[sulfur-carrier protein] => Thiocarboxy-[sulfur-carrier protein]. Reaction R07461. No gene is listed for this step.
(3) New starting compound: Glycine => Iminoglycine. Glycine + Oxygen <=> Iminoglycine + Hydrogen peroxide (R07463, EC 1.4.3.19). Catalysed by glycine oxidase: thiO (STRTU_005294).
(4) 1-Deoxy-D-xylulose 5-phosphate + Iminoglycine + Thiocarboxy-[sulfur-carrier protein] => 2-[(2R,5Z)-2-Carboxy-4-methylthiazol-5(2H)-ylidene]ethyl phosphate. 1-Deoxy-D-xylulose 5-phosphate + Iminoglycine + Thiocarboxy-[sulfur-carrier protein] <=> 2-[(2R,5Z)-2-Carboxy-4-methylthiazol-5(2H)-ylidene]ethyl phosphate + Sulfur-carrier protein + 2 H2O (R10247, EC 2.8.1.10). Catalysed by thiazole synthase: STRTU_005292.
(5) 2-[(2R,5Z)-2-Carboxy-4-methylthiazol-5(2H)-ylidene]ethyl phosphate => 2-(2-Carboxy-4-methylthiazol-5-yl)ethyl phosphate. Reaction R09977. No gene is listed for this step.
(6) New starting compound: Aminoimidazole ribotide => 4-Amino-2-methyl-5-(phosphooxymethyl)pyrimidine. Aminoimidazole ribotide + S-Adenosyl-L-methionine <=> 4-Amino-2-methyl-5-(phosphooxymethyl)pyrimidine + 5'-Deoxyadenosine + L-Methionine + Formate + CO (R03472, EC 4.1.99.17). Catalysed by phosphomethylpyrimidine synthase: thiC (STRTU_003447).
(7) 4-Amino-2-methyl-5-(phosphooxymethyl)pyrimidine => 4-Amino-5-hydroxymethyl-2-methylpyrimidine diphosphate. ATP + 4-Amino-2-methyl-5-(phosphooxymethyl)pyrimidine <=> ADP + 4-Amino-5-hydroxymethyl-2-methylpyrimidine diphosphate (R04509, EC 2.7.4.7). Catalysed by hydroxymethylpyrimidine/phosphomethylpyrimidine kinase: thiD (STRTU_001970).
(8) 4-Amino-5-hydroxymethyl-2-methylpyrimidine diphosphate + 2-(2-Carboxy-4-methylthiazol-5-yl)ethyl phosphate => Thiamin monophosphate. 4-Amino-5-hydroxymethyl-2-methylpyrimidine diphosphate + 2-(2-Carboxy-4-methylthiazol-5-yl)ethyl phosphate <=> Thiamin monophosphate + Diphosphate + CO2 (R10712, EC 2.5.1.3). Catalysed by thiamine-phosphate pyrophosphorylase: thiE (STRTU_005297).
(9) Thiamin monophosphate => Thiamin diphosphate. ATP + Thiamin monophosphate <=> ADP + Thiamin diphosphate (R00617, EC 2.7.4.16). Catalysed by thiamine-monophosphate kinase: STRTU_001971.

[Pantothenate biosynthesis, valine/L-aspartate => pantothenate (module M00119, partly present)]
(1) L-Valine <=> 3-Methyl-2-oxobutanoic acid. L-Valine + 2-Oxoglutarate <=> 3-Methyl-2-oxobutanoic acid + L-Glutamate (R01214, EC 2.6.1.42). Catalysed by branched-chain amino acid aminotransferase: STRTU_000696, STRTU_002016, STRTU_005892.
(2) 3-Methyl-2-oxobutanoic acid => 2-Dehydropantoate. 5,10-Methylenetetrahydrofolate + 3-Methyl-2-oxobutanoic acid + H2O <=> Tetrahydrofolate + 2-Dehydropantoate (R01226, EC 2.1.2.11). Catalysed by 3-methyl-2-oxobutanoate hydroxymethyltransferase: panB (STRTU_005146).
(3) 2-Dehydropantoate => (R)-Pantoate. Reaction R02472. No gene is listed for this step.
(4) New starting compound: L-Aspartate => beta-Alanine. L-Aspartate <=> beta-Alanine + CO2 (R00489, EC 4.1.1.11). Catalysed by aspartate 1-decarboxylase: STRTU_001886.
(5) (R)-Pantoate + beta-Alanine => Pantothenate. ATP + (R)-Pantoate + beta-Alanine <=> AMP + Diphosphate + Pantothenate (R02473, EC 6.3.2.1). Catalysed by pantoate--beta-alanine ligase: panC (STRTU_003030).

[Molybdenum cofactor biosynthesis, GTP => molybdenum cofactor (module M00880, partly present)]
(1) GTP => (8S)-3',8-Cyclo-7,8-dihydroguanosine 5'-triphosphate. GTP + S-Adenosyl-L-methionine + Reduced acceptor <=> (8S)-3',8-Cyclo-7,8-dihydroguanosine 5'-triphosphate + 5'-Deoxyadenosine + L-Methionine + Acceptor (R09394, EC 4.1.99.22). Catalysed by GTP 3',8-cyclase: moaA (STRTU_005565).
(2) (8S)-3',8-Cyclo-7,8-dihydroguanosine 5'-triphosphate => Precursor Z. (8S)-3',8-Cyclo-7,8-dihydroguanosine 5'-triphosphate + H2O <=> Precursor Z + Diphosphate (R11372, EC 4.6.1.17). Catalysed by cyclic pyranopterin monophosphate synthase: moaC (STRTU_004183).
(3) Precursor Z => Molybdopterin. Precursor Z + 2 Thiocarboxy-[sulfur-carrier protein] <=> Molybdopterin + 2 Sulfur-carrier protein (R09395, EC 2.8.1.12). Catalysed by molybdopterin synthase catalytic subunit: STRTU_002316.
(4) Molybdopterin => Adenylated molybdopterin. Reaction R09726. No gene is listed for this step.
(5) Adenylated molybdopterin => Molybdoenzyme molybdenum cofactor. Adenylated molybdopterin + Molybdate <=> Molybdoenzyme molybdenum cofactor + AMP + H2O (R09735, EC 2.10.1.1). Catalysed by molybdopterin molybdotransferase: STRTU_003582, STRTU_004182.

[C1-unit interconversion, prokaryotes (module M00140, partly present)]
(1) Tetrahydrofolate => 5,10-Methylenetetrahydrofolate. 5,10-Methylenetetrahydrofolate + Glycine + H2O <=> Tetrahydrofolate + L-Serine (R00945, EC 2.1.2.1). Catalysed by glycine hydroxymethyltransferase: STRTU_002083, STRTU_002185, STRTU_002642.
(2) 5,10-Methylenetetrahydrofolate <=> 5,10-Methenyltetrahydrofolate. 5,10-Methylenetetrahydrofolate + NADP+ <=> 5,10-Methenyltetrahydrofolate + NADPH (R01220, EC 1.5.1.5). Catalysed by methylenetetrahydrofolate dehydrogenase (NADP+) / methenyltetrahydrofolate cyclohydrolase: STRTU_002686, STRTU_006575.
(3) 5,10-Methenyltetrahydrofolate <=> 10-Formyltetrahydrofolate. 5,10-Methenyltetrahydrofolate + H2O <=> 10-Formyltetrahydrofolate + H+ (R01655, EC 3.5.4.9). Catalysed by methylenetetrahydrofolate dehydrogenase (NADP+) / methenyltetrahydrofolate cyclohydrolase: STRTU_002686, STRTU_006575.
(4) 10-Formyltetrahydrofolate => Tetrahydrofolate. Reaction R00943. No gene is listed for this step.

[Further reactions]
* Malonyl-[acp] methyl ester => 3-Ketoglutaryl-[acp] methyl ester. Malonyl-[acp] methyl ester + Malonyl-[acyl-carrier protein] <=> 3-Ketoglutaryl-[acp] methyl ester + CO2 + Acyl-carrier protein (R10115, EC 2.3.1.179). Catalysed by 3-oxoacyl-[acyl-carrier-protein] synthase II: fabF (STRTU_004941).
* 3-Ketoglutaryl-[acp] methyl ester => 3-Hydroxyglutaryl-[acp] methyl ester. 3-Ketoglutaryl-[acp] methyl ester + NADPH + H+ <=> 3-Hydroxyglutaryl-[acp] methyl ester + NADP+ (R10116, EC 1.1.1.100). Catalysed by 3-oxoacyl-[acyl-carrier protein] reductase: STRTU_001192, STRTU_001203, STRTU_001268, STRTU_001269, STRTU_001322, STRTU_001510, STRTU_004256, STRTU_005545, fabG (STRTU_005572), STRTU_005765, fabG (STRTU_006464).
* Glutaryl-[acp] methyl ester => 3-Ketopimeloyl-[acp] methyl ester. Glutaryl-[acp] methyl ester + Malonyl-[acyl-carrier protein] <=> 3-Ketopimeloyl-[acp] methyl ester + CO2 + Acyl-carrier protein (R10119, EC 2.3.1.179). Catalysed by 3-oxoacyl-[acyl-carrier-protein] synthase II: fabF.
* 3-Ketopimeloyl-[acp] methyl ester => 3-Hydroxypimeloyl-[acp] methyl ester. 3-Ketopimeloyl-[acp] methyl ester + NADPH + H+ <=> 3-Hydroxypimeloyl-[acp] methyl ester + NADP+ (R10120, EC 1.1.1.100). Catalysed by 3-oxoacyl-[acyl-carrier protein] reductase: STRTU_001192, STRTU_001203, STRTU_001268, STRTU_001269, STRTU_001322, STRTU_001510, STRTU_004256, STRTU_005545, fabG, STRTU_005765.
* Demethylmenaquinol => Menaquinol. Demethylmenaquinol + S-Adenosyl-L-methionine <=> Menaquinol + S-Adenosyl-L-homocysteine (R09736, EC 2.1.1.163). Catalysed by demethylmenaquinone methyltransferase / 2-methoxy-6-polyprenyl-1,4-benzoquinol methylase: STRTU_003916.
* 4-Hydroxybenzoate + all-trans-Polyprenyl diphosphate => 4-Hydroxy-3-polyprenylbenzoate. all-trans-Polyprenyl diphosphate + 4-Hydroxybenzoate <=> 4-Hydroxy-3-polyprenylbenzoate + Diphosphate (R05000, EC 2.5.1.39). Catalysed by 4-hydroxybenzoate polyprenyltransferase: STRTU_003897.
* 4-Hydroxy-3-polyprenylbenzoate => 2-Polyprenylphenol. 2-Polyprenylphenol + CO2 <=> 4-Hydroxy-3-polyprenylbenzoate (R04985, EC 4.1.1.98). Catalysed by 4-hydroxy-3-polyprenylbenzoate decarboxylase: STRTU_003896; flavin prenyltransferase: STRTU_003900.
* 2-Methoxy-6-all-trans-polyprenyl-1,4-benzoquinol => 5-Methoxy-2-methyl-3-(all-trans-polyprenyl)benzene-1,4-diol. S-Adenosyl-L-methionine + 2-Methoxy-6-all-trans-polyprenyl-1,4-benzoquinol <=> S-Adenosyl-L-homocysteine + 5-Methoxy-2-methyl-3-(all-trans-polyprenyl)benzene-1,4-diol (R09737, EC 2.1.1.201). Catalysed by demethylmenaquinone methyltransferase / 2-methoxy-6-polyprenyl-1,4-benzoquinol methylase: STRTU_003916.
* D-Fructose 6-phosphate => D-Mannose 6-phosphate. D-Mannose 6-phosphate <=> D-Fructose 6-phosphate (R00772, EC 5.3.1.8). Catalysed by mannose-6-phosphate isomerase: manA (STRTU_004373).
* D-Mannose 1-phosphate => GDP-mannose. GTP + D-Mannose 1-phosphate <=> Diphosphate + GDP-mannose (R00885, EC 2.7.7.13). Catalysed by mannose-1-phosphate guanylyltransferase: STRTU_004360.
* 7,8-Dihydroneopterin => 6-(Hydroxymethyl)-7,8-dihydropterin. 7,8-Dihydroneopterin <=> Glycolaldehyde + 6-(Hydroxymethyl)-7,8-dihydropterin (R03504, EC 4.1.2.25). Catalysed by 7,8-dihydroneopterin aldolase/epimerase/oxygenase: folB (STRTU_003042).
* 6-(Hydroxymethyl)-7,8-dihydropterin => Dihydropteroate. 6-(Hydroxymethyl)-7,8-dihydropterin + 4-Aminobenzoate <=> Dihydropteroate + H2O (R03066, EC 2.5.1.15). Catalysed by dihydropteroate synthase: folP (STRTU_002376), folP (STRTU_003044).
* 6-Hydroxymethyl-7,8-dihydropterin diphosphate => Dihydropteroate. 6-Hydroxymethyl-7,8-dihydropterin diphosphate + 4-Aminobenzoate <=> Diphosphate + Dihydropteroate (R03067, EC 2.5.1.15). Catalysed by dihydropteroate synthase: folP.
* Dihydropteroate => Dihydrofolate. ATP + Dihydropteroate + L-Glutamate <=> ADP + Orthophosphate + Dihydrofolate (R02237, EC 6.3.2.12, 6.3.2.17). Catalysed by dihydrofolate synthase / folylpolyglutamate synthase: STRTU_004738.
* D-Glucose 1-phosphate => UDP-glucose. UTP + D-Glucose 1-phosphate <=> Diphosphate + UDP-glucose (R00289, EC 2.7.7.9). Catalysed by UTP--glucose-1-phosphate uridylyltransferase: galU (STRTU_004181).
* UDP-glucose => UDP-glucuronate. UDP-glucose + H2O + 2 NAD+ <=> UDP-glucuronate + 2 NADH + 2 H+ (R00286, EC 1.1.1.22). Catalysed by UDPglucose 6-dehydrogenase: STRTU_004347, STRTU_004666.
* 2-Oxo-3-hydroxy-4-phosphobutanoate <=> O-Phospho-4-hydroxy-L-threonine. O-Phospho-4-hydroxy-L-threonine + 2-Oxoglutarate <=> 2-Oxo-3-hydroxy-4-phosphobutanoate + L-Glutamate (R05085, EC 2.6.1.52). Catalysed by phosphoserine aminotransferase: serC (STRTU_002785).
* Pyridoxine phosphate => Pyridoxal phosphate. Pyridoxine phosphate + Oxygen <=> Hydrogen peroxide + Pyridoxal phosphate (R00278, EC 1.4.3.5). Catalysed by pyridoxamine 5'-phosphate oxidase: pdxH (STRTU_002751), STRTU_004076.
* (2S)-2-Phospholactate => (2S)-Lactyl-2-diphospho-5'-guanosine. (2S)-2-Phospholactate + GTP <=> (2S)-Lactyl-2-diphospho-5'-guanosine + Diphosphate (R09397, EC 2.7.7.68). Catalysed by 2-phospho-L-lactate/phosphoenolpyruvate guanylyltransferase: cofC (STRTU_001977).
* (2S)-Lactyl-2-diphospho-5'-guanosine + 7,8-Didemethyl-8-hydroxy-5-deazariboflavin => Coenzyme F420-0. 7,8-Didemethyl-8-hydroxy-5-deazariboflavin + (2S)-Lactyl-2-diphospho-5'-guanosine <=> Coenzyme F420-0 + GMP (R09398, EC 2.7.8.28). Catalysed by LPPG:FO 2-phospho-L-lactate transferase: cofD (STRTU_004363).
* 3-Aminopropanal => beta-Alanine. 3-Aminopropanal + NAD+ + H2O <=> beta-Alanine + NADH + H+ (R00904, EC 1.2.1.3). Catalysed by aldehyde dehydrogenase (NAD+): STRTU_002559, STRTU_003068, STRTU_005024, STRTU_005692.
* 8-Amino-7-(carboxyamino)nonanoate => Dethiobiotin. 8-Amino-7-(carboxyamino)nonanoate + ATP <=> Dethiobiotin + ADP + Orthophosphate (R12934, EC 6.3.3.3). Catalysed by dethiobiotin synthetase: bioD.
* L-Glutamate => gamma-L-Glutamyl-L-cysteine. ATP + L-Glutamate + L-Cysteine <=> ADP + Orthophosphate + gamma-L-Glutamyl-L-cysteine (R00894, EC 6.3.2.2). Catalysed by glutamate---cysteine ligase: egtA (STRTU_000912).
* D-Ribose 5-phosphate + D-Glyceraldehyde 3-phosphate + L-Glutamine => Pyridoxal phosphate. D-Ribose 5-phosphate + D-Glyceraldehyde 3-phosphate + L-Glutamine <=> Pyridoxal phosphate + L-Glutamate + 3 H2O + Orthophosphate (R10089, EC 4.3.3.6). Catalysed by pyridoxal 5'-phosphate synthase pdxS subunit: pdxS (STRTU_005917); pyridoxal 5'-phosphate synthase pdxT subunit: pdxT (STRTU_005918).
* 7,8-Dihydroneopterin 3'-triphosphate => 7,8-Dihydroneopterin. 7,8-Dihydroneopterin 3'-triphosphate + 3 H2O <=> 7,8-Dihydroneopterin + 3 Orthophosphate (R04620, EC 3.1.3.1). Catalysed by alkaline phosphatase D: STRTU_000412, STRTU_005119, STRTU_005333.
* Chorismate => 4-Amino-4-deoxychorismate. Chorismate + L-Glutamine <=> 4-Amino-4-deoxychorismate + L-Glutamate (R01716, EC 2.6.1.85). Catalysed by para-aminobenzoate synthetase component II: STRTU_003549; para-aminobenzoate synthetase component I: STRTU_005891.
* Phylloquinone => Phylloquinol. Phylloquinone + NADH + H+ <=> Phylloquinol + NAD+ (R03816, EC 1.6.5.2). Catalysed by NAD(P)H dehydrogenase (quinone): STRTU_003322; NAD(P)H dehydrogenase (quinone): STRTU_001958, wrbA (STRTU_003064), STRTU_006959; NAD(P)H dehydrogenase (quinone): STRTU_003942.
* Heme => Heme O. Heme + H2O + trans,trans-Farnesyl diphosphate <=> Heme O + Diphosphate (R07411, EC 2.5.1.141). Catalysed by heme o synthase: STRTU_005482.
* Heme O => Heme A. Heme O + H2O + 2 Acceptor <=> Heme A + 2 Reduced acceptor (R07412, EC 1.17.99.9). Catalysed by heme a synthase: STRTU_000734, STRTU_005485.
* GTP => 7,8-Dihydroneopterin 3'-triphosphate. GTP + H2O <=> 7,8-Dihydroneopterin 3'-triphosphate + Formate (R00424, EC 3.5.4.16). Catalysed by GTP cyclohydrolase IA: STRTU_001308, folE (STRTU_003047).
* 7,8-Dihydroneopterin 3'-triphosphate => 6-Pyruvoyltetrahydropterin. 7,8-Dihydroneopterin 3'-triphosphate <=> 6-Pyruvoyltetrahydropterin + Triphosphate (R04286, EC 4.2.3.12). Catalysed by 6-pyruvoyltetrahydropterin/6-carboxytetrahydropterin synthase: STRTU_001310.
* 4-Methyl-5-(2-phosphooxyethyl)thiazole + 4-Amino-5-hydroxymethyl-2-methylpyrimidine diphosphate => Thiamin monophosphate. 4-Amino-5-hydroxymethyl-2-methylpyrimidine diphosphate + 4-Methyl-5-(2-phosphooxyethyl)thiazole <=> Diphosphate + Thiamin monophosphate (R03223, EC 2.5.1.3). Catalysed by thiamine-phosphate pyrophosphorylase: thiE.
* Menaquinone => Menaquinol. Menaquinone + H+ + NADH <=> Menaquinol + NAD+ (R02964, EC 1.6.5.2). Catalysed by NAD(P)H dehydrogenase (quinone): STRTU_003322; NAD(P)H dehydrogenase (quinone): STRTU_001958, wrbA, STRTU_006959; NAD(P)H dehydrogenase (quinone): STRTU_003942.
* NAD+ => NADP+. ATP + NAD+ <=> ADP + NADP+ (R00104, EC 2.7.1.23). Catalysed by NAD+ kinase: STRTU_005616.
* Tetrahydrofolate <=> THF-L-glutamate. ATP + Tetrahydrofolate + L-Glutamate <=> ADP + Orthophosphate + THF-L-glutamate (R00942, EC 6.3.2.17). Catalysed by dihydrofolate synthase / folylpolyglutamate synthase: STRTU_004738.
* 4-Amino-5-hydroxymethyl-2-methylpyrimidine => 4-Amino-2-methyl-5-(phosphooxymethyl)pyrimidine. ATP + 4-Amino-5-hydroxymethyl-2-methylpyrimidine <=> ADP + 4-Amino-2-methyl-5-(phosphooxymethyl)pyrimidine (R03471, EC 2.7.1.49). Catalysed by hydroxymethylpyrimidine/phosphomethylpyrimidine kinase: thiD.
* Enzyme N6-(dihydrolipoyl)lysine <=> Enzyme N6-(lipoyl)lysine. Enzyme N6-(dihydrolipoyl)lysine + NAD+ <=> Enzyme N6-(lipoyl)lysine + NADH + H+ (R07618, EC 1.8.1.4). Catalysed by dihydrolipoyl dehydrogenase: lpdA (STRTU_001516), lpdA (STRTU_005223).
* L-Methionine => S-Adenosyl-L-methionine. Orthophosphate + Diphosphate + S-Adenosyl-L-methionine <=> ATP + L-Methionine + H2O (R00177, EC 2.5.1.6). Catalysed by S-adenosylmethionine synthetase: metK (STRTU_005964).
* Nicotinamide => Nicotinate. Nicotinamide + H2O <=> Nicotinate + Ammonia (R01268, EC 3.5.1.19). Catalysed by nicotinamidase/pyrazinamidase: STRTU_004473.
* Nicotinate => Nicotinate D-ribonucleotide. Nicotinate D-ribonucleotide + Diphosphate + ADP + Orthophosphate <=> Nicotinate + 5-Phospho-alpha-D-ribose 1-diphosphate + ATP + H2O + H+ (R01724, EC 6.3.4.21). Catalysed by nicotinate phosphoribosyltransferase: STRTU_004474, STRTU_006637.
* Cob(I)alamin => Cobamide coenzyme. ATP + Cob(I)alamin <=> Triphosphate + Cobamide coenzyme (R01492, EC 2.5.1.17). Catalysed by cob(I)alamin adenosyltransferase: STRTU_002169; cob(I)alamin adenosyltransferase: cobO.
* 3-(4-Hydroxyphenyl)pyruvate => Homogentisate. 3-(4-Hydroxyphenyl)pyruvate + Oxygen <=> Homogentisate + CO2 (R02521, EC 1.13.11.27). Catalysed by 4-hydroxyphenylpyruvate dioxygenase: hppD (STRTU_004460).
* L-Cysteine => [Enzyme]-S-sulfanylcysteine. [Enzyme]-cysteine + L-Cysteine <=> [Enzyme]-S-sulfanylcysteine + L-Alanine (R07460, EC 2.8.1.7). Catalysed by cysteine desulfurase: STRTU_002065, STRTU_005249.
* Octanoic acid => [Lipoyl-carrier protein E2]-N6-octanoyl-L-lysine. ATP + Octanoic acid + Lipoyl-carrier protein E2 <=> [Lipoyl-carrier protein E2]-N6-octanoyl-L-lysine + AMP + Diphosphate (R12429, EC 6.3.1.20). Catalysed by lipoate---protein ligase: STRTU_001189.
* THF-polyglutamate <=> THF-polyglutamate. ATP + THF-polyglutamate(n) + L-Glutamate <=> ADP + Orthophosphate + THF-polyglutamate(n+1) (R04241, EC 6.3.2.17). Catalysed by dihydrofolate synthase / folylpolyglutamate synthase: STRTU_004738.

[Other genes on the map]
* folK (STRTU_003041): 2-amino-4-hydroxy-6-hydroxymethyldihydropteridine diphosphokinase [K00950; EC 2.7.6.3]

[Modules complete in this genome]
* Adenine ribonucleotide biosynthesis, IMP => ADP,ATP (M00049)
* Pyrimidine ribonucleotide biosynthesis, UMP => UDP/UTP,CDP/CTP (M00052)
* NAD biosynthesis, aspartate => quinolinate => NAD (M00115)
* Coenzyme A biosynthesis, pantothenate => CoA (M00120)
* Cobalamin biosynthesis, cobyrinate a,c-diamide => cobalamin (M00122)
* Biotin biosynthesis, pimeloyl-ACP/CoA => biotin (M00123)
* Siroheme biosynthesis, glutamyl-tRNA => siroheme (M00846)
* Lipoic acid biosynthesis, plants and bacteria, octanoyl-ACP => dihydrolipoyl-E2/H (M00881)
* Heme biosynthesis, bacteria, glutamyl-tRNA => coproporphyrin III => heme (M00926)
* Pyridoxal phosphate biosynthesis, R5P + glyceraldehyde-3P + glutamine => pyridoxal-P (M00916)
* Menaquinone biosynthesis, futalosine pathway (M00930)
